# Cardiolipin Biosynthesis CL(12:0/15:0/24:0/25:0) (SMP0190445)

Organism: Homo sapiens
Category: Metabolite Pathway / Metabolic

## Summary
Cardiolipin (CL) is an important component of the inner mitochondrial membrane where it constitutes about 20% of the total lipid composition. It is essential for the optimal function of numerous enzymes that are involved in mitochondrial energy metabolism (Wikipedia). Cardiolipin biosynthesis occurs mainly in the mitochondria, but there also exists an alternative synthesis route for CDP-diacylglycerol that takes place in the endoplasmic reticulum. This second route may supplement this pathway. All membrane-localized enzymes are coloured dark green in the image. First, dihydroxyacetone phosphate (or glycerone phosphate) from glycolysis is used by the cytosolic enzyme glycerol-3-phosphate dehydrogenase [NAD(+)] to synthesize sn-glycerol 3-phosphate. Second, the mitochondrial outer membrane enzyme glycerol-3-phosphate acyltransferase esterifies an acyl-group to the sn-1 position of sn-glycerol 3-phosphate to form 1-acyl-sn-glycerol 3-phosphate (lysophosphatidic acid or LPA). Third, the enzyme 1-acyl-sn-glycerol-3-phosphate acyltransferase converts LPA into phosphatidic acid (PA or 1,2-diacyl-sn-glycerol 3-phosphate) by esterifying an acyl-group to the sn-2 position of the glycerol backbone. PA is then transferred to the inner mitochondrial membrane to continue cardiolipin synthesis. Fourth, magnesium-dependent phosphatidate cytidylyltransferase catalyzes the conversion of PA into CDP-diacylglycerol. Fifth, CDP-diacylglycerol--glycerol-3-phosphate 3-phosphatidyltransferase synthesizes phosphatidylglycerophosphate (PGP). Sixth, phosphatidylglycerophosphatase and protein-tyrosine phosphatase dephosphorylates PGP to form phosphatidylglycerol (PG). Last, cardiolipin synthase catalyzes the synthesis of cardiolipin by transferring a phosphatidyl group from a second CDP-diacylglycerol to PG. It requires a divalent metal cation cofactor.

## References
PMID 16678169, PMID 21173190, PMID 22409430, PMID 18238778, PMID 16460752, PMID 24549054, PMID 7772607, PMID 14702039, PMID 17974005